Purine metabolism in an organism or community that the file does not name
Subsystem of model (C-CoMP-STC/GEM-mit1002), a genome-scale metabolic model of an organism or community that the file does not name. It holds 38 reactions and 20 genes.
The model file names no subsystems; reactions are grouped by the subsystem or pathway that their identifiers have in BiGG, VMH, KEGG or MetaCyc, so a group may be only a fragment of its pathway.

1. ATP:AMP phosphotransferase, EC 2.7.4.3
   ATP + AMP + H+ <=> 2 ADP  (cytosol)
   Genes: GCF_001077695.1_assembly_NZ_JXRW01000043.1_14_CDS

2. Adenine aminohydrolase, EC 3.5.4.2
   H2O + H+ + Adenine => NH3 + HYXN  (cytosol)
   Genes: GCF_001077695.1_assembly_NZ_JXRW01000051.1_28_CDS

3. ATP:GDP phosphotransferase, EC 2.7.4.6
   ATP + GDP <=> ADP + GTP  (cytosol)
   Genes: GCF_001077695.1_assembly_NZ_JXRW01000028.1_58_CDS

4. P1,P4-bis(5'-adenosyl)-tetraphosphate nucleotidebisphosphohydrolase, EC 3.6.1.41
   H2O + AppppA => 2 ADP  (cytosol)
   Genes: GCF_001077695.1_assembly_NZ_JXRW01000005.1_12_CDS

5. ATP:(d)GMP phosphotransferase, EC 2.7.4.12, 2.7.4.8
   ATP + H+ + dGMP <=> ADP + dGDP  (cytosol)
   Genes: GCF_001077695.1_assembly_NZ_JXRW01000016.1_77_CDS

6. dGTP:pyruvate 2-O-phosphotransferase, EC 2.7.1.40
   Pyruvate + dGTP <=> Phosphoenolpyruvate + H+ + dGDP  (cytosol)
   Genes: GCF_001077695.1_assembly_NZ_JXRW01000023.1_5_CDS

7. dATP:pyruvate 2-O-phosphotransferase, EC 2.7.1.40
   Pyruvate + dATP <=> Phosphoenolpyruvate + H+ + dADP  (cytosol)
   Genes: GCF_001077695.1_assembly_NZ_JXRW01000023.1_5_CDS

8. ATP:dAMP phosphotransferase, EC 2.7.4.11, 2.7.4.3
   ATP + H+ + dAMP <=> ADP + dADP  (cytosol)
   Genes: GCF_001077695.1_assembly_NZ_JXRW01000043.1_14_CDS

9. ATP:dADP phosphotransferase, EC 2.7.4.6
   ATP + dADP <=> ADP + dATP  (cytosol)
   Genes: GCF_001077695.1_assembly_NZ_JXRW01000028.1_58_CDS

10. ATP:dGDP phosphotransferase, EC 2.7.4.6
   ATP + dGDP <=> ADP + dGTP  (cytosol)
   Genes: GCF_001077695.1_assembly_NZ_JXRW01000028.1_58_CDS

11. 1-(5-Phosphoribosyl)-5-amino-4-carboxyimidazole:L-aspartate ligase (ADP-forming), EC 6.3.2.6
   ATP + L-Aspartate + 5'-Phosphoribosyl-4-carboxy-5-aminoimidazole => ADP + Phosphate + H+ + SAICAR  (cytosol)
   Genes: GCF_001077695.1_assembly_NZ_JXRW01000044.1_7_CDS

12. 1-(5'-Phosphoribosyl)-5-amino-4-(N-succinocarboxamide)-imidazole AMP-lyase, EC 4.3.2.2
   SAICAR <=> H+ + Fumarate + AICAR  (cytosol)
   Genes: GCF_001077695.1_assembly_NZ_JXRW01000010.1_65_CDS

13. N6-(1,2-dicarboxyethyl)AMP AMP-lyase (fumarate-forming), EC 4.3.2.2
   Adenylosuccinate <=> AMP + Fumarate  (cytosol)
   Genes: GCF_001077695.1_assembly_NZ_JXRW01000010.1_65_CDS

14. 1-(5'-Phosphoribosyl)-5-amino-4-imidazolecarboxamide:pyrophosphate phosphoribosyltransferase, EC 2.4.2.7
   PPi + H+ + AICAR <=> PRPP + 5-Amino-4-imidazolecarboxyamide  (cytosol)
   Genes: GCF_001077695.1_assembly_NZ_JXRW01000043.1_6_CDS

15. AMP:diphosphate phospho-D-ribosyltransferase, EC 2.4.2.8, 2.4.2.7
   PRPP + Adenine => PPi + AMP + H+  (cytosol)
   Genes: GCF_001077695.1_assembly_NZ_JXRW01000043.1_6_CDS

16. 5-phosphoribosylamine:diphosphate phospho-alpha-D-ribosyltransferase (glutamate-amidating), EC 2.4.2.14
   H2O + L-Glutamine + PRPP => PPi + L-Glutamate + H+ + 5-Phosphoribosylamine  (cytosol)
   Genes: GCF_001077695.1_assembly_NZ_JXRW01000079.1_7_CDS

17. 5-Phospho-D-ribosylamine:glycine ligase (ADP-forming), EC 6.3.4.13
   ATP + Glycine + 5-Phosphoribosylamine => ADP + Phosphate + H+ + GAR  (cytosol)
   Genes: GCF_001077695.1_assembly_NZ_JXRW01000001.1_48_CDS

18. 5-formaminoimidazole-4-carboxamide-1-beta-D-ribofuranosyl 5'-monophosphate synthetase, EC 6.3.4.-, 6.3.4.23
   AICAR + ATP + Formate => FAICAR + ADP + Phosphate  (cytosol)

19. IMP 1,2-hydrolase (decyclizing), EC 3.5.4.10, 2.1.2.3
   FAICAR => H2O + IMP  (cytosol)

20. IMP:L-aspartate ligase (GDP-forming), EC 6.3.4.4
   L-Aspartate + GTP + IMP => Phosphate + 2 H+ + GDP + Adenylosuccinate  (cytosol)

21. inosine-5'-phosphate:NADP+ oxidoreductase (aminating), EC 1.6.6.8, 1.7.1.7
   NH3 + IMP + NADP => 2 H+ + GMP + NADPH  (cytosol)

22. ATP:GMP phosphotransferase, EC 2.7.4.8
   ATP + H+ + GMP <=> ADP + GDP  (cytosol)
   Genes: GCF_001077695.1_assembly_NZ_JXRW01000016.1_77_CDS

23. ATP:IDP phosphotransferase, EC 2.7.4.6
   ATP + IDP <=> ADP + ITP  (cytosol)
   Genes: GCF_001077695.1_assembly_NZ_JXRW01000028.1_58_CDS

24. ATP:sulfate adenylyltransferase, EC 2.7.7.4
   ATP + Sulfate => PPi + APS  (cytosol)
   Genes: GCF_001077695.1_assembly_NZ_JXRW01000002.1_84_CDS or GCF_001077695.1_assembly_NZ_JXRW01000002.1_81_CDS

25. ATP:adenylylsulfate 3'-phosphotransferase, EC 2.7.1.25
   ATP + APS => ADP + 3-phosphoadenylylsulfate + H+  (cytosol)
   Genes: GCF_001077695.1_assembly_NZ_JXRW01000002.1_83_CDS

26. GTP:pyruvate 2-O-phosphotransferase, EC 2.7.1.40
   Pyruvate + GTP => GDP + Phosphoenolpyruvate + H+  (cytosol)
   Genes: GCF_001077695.1_assembly_NZ_JXRW01000023.1_5_CDS

27. ATP diphosphate-lyase (cyclizing; 3',5'-cyclic-AMP-forming), EC 4.6.1.1
   ATP => PPi + H+ + cAMP  (cytosol)
   Genes: GCF_001077695.1_assembly_NZ_JXRW01000071.1_3_CDS

28. 5-Hydroxyisourate amidohydrolase, EC 3.5.2.17
   H2O + 5-Hydroxyisourate => H+ + 5-Hydroxy-2-oxo-4-ureido-2,5-dihydro-1H-imidazole-5-carboxylate  (cytosol)
   Genes: GCF_001077695.1_assembly_NZ_JXRW01000051.1_19_CDS

29. rxn04457
   5-Hydroxy-2-oxo-4-ureido-2,5-dihydro-1H-imidazole-5-carboxylate => CO2 + (R)-Allantoin  (cytosol)

30. Guanine aminohydrolase, EC 3.5.4.3
   H2O + H+ + Guanine => NH3 + XAN  (cytosol)
   Genes: GCF_001077695.1_assembly_NZ_JXRW01000051.1_18_CDS

31. ATP:dIDP phosphotransferase, EC 2.7.4.6
   ATP + dIDP <=> ADP + dITP  (cytosol)
   Genes: GCF_001077695.1_assembly_NZ_JXRW01000028.1_58_CDS

32. Deoxyadenosine aminohydrolase, EC 3.5.4.4
   H2O + H+ + Deoxyadenosine => NH3 + Deoxyinosine  (cytosol)
   Genes: GCF_001077695.1_assembly_NZ_JXRW01000027.1_27_CDS

33. Adenosine aminohydrolase, EC 3.5.4.4
   H2O + H+ + Adenosine => NH3 + Inosine  (cytosol)
   Genes: GCF_001077695.1_assembly_NZ_JXRW01000027.1_27_CDS

34. (S)(+)-Allantoin amidohydrolase, EC 3.5.2.5
   H2O + (S)-(+)-allantoin => H+ + Allantoate  (cytosol)
   Genes: GCF_001077695.1_assembly_NZ_JXRW01000051.1_25_CDS

35. 5'-Phosphoribosylformylglycinamide:L-glutamine amido-ligase (ADP-forming), EC 6.3.5.3
   N-Formyl-GAR + ATP + L-Glutamine + H2O => Phosphate + H+ + L-Glutamate + 5'-Phosphoribosylformylglycinamidine + ADP  (cytosol)

36. 2-(Formamido)-N1-(5-phosphoribosyl)acetamidine cyclo-ligase (ADP-forming), EC 6.3.3.1
   ATP + 5'-Phosphoribosylformylglycinamidine => ADP + Phosphate + H+ + AIR  (cytosol)
   Genes: GCF_001077695.1_assembly_NZ_JXRW01000055.1_21_CDS

37. 2'-Deoxyadenosine 5'-triphosphate:oxydized-thioredoxin 2'-oxidoreductase, EC 1.17.4.2
   trdrd + ATP => trdox + H2O + dATP  (cytosol)

38. 2'-Deoxyguanosine 5'-triphosphate:oxydized-thioredoxin 2'-oxidoreductase, EC 1.17.4.2
   trdrd + GTP => dGTP + trdox + H2O  (cytosol)